One subsystem of Escherichia coli str. K-12 substr. MG1655 (brsynth/rpExtractSink), a genome-scale metabolic model of Escherichia coli K-12: 3 reactions and 4 genes.
The model file names no subsystems; reactions are grouped by the subsystem or pathway that their identifiers have in BiGG, VMH, KEGG or MetaCyc, so a group may be only a fragment of its pathway.

- chorismate → prephenate in the cytoplasm. RE7186160 (EC 5.4.99.5), encoded by PHEA_ECOLI or TYRA_ECOLI. Rhea 13897, 13898; KEGG R01715; MetaNetX MNXR96708.
- prephenate + NAD(+) → NADH + CO2 + 3-(4-hydroxyphenyl)pyruvate in the cytoplasm. R5EDF42A7 (EC 1.3.1.12), encoded by TYRA_ECOLI. Rhea 13869, 13870; KEGG R01728; MetaNetX MNXR103121.
- 3-(4-hydroxyphenyl)pyruvate + L-glutamate ⇌ 2-oxoglutarate + L-tyrosine in the cytoplasm. R7F0E3AF7 (EC 2.6.1.1, 2.6.1.5, 2.6.1.57, 2.6.1.9), encoded by AAT_ECOLI or TYRB_ECOLI. Rhea 15093, 15094; KEGG R00734; MetaNetX MNXR105000.

Subsystem: seed:Phenylalanine and Tyrosine Branches from Chorismate